Cardiolipin Biosynthesis CL(a-13:0/i-13:0/a-13:0/i-16:0)[rac] (PW448186)

Organism: Mus musculus
Category: Metabolic
Propagated by homology from PW386591

Description
Cardiolipin (CL) is an important component of the inner mitochondrial membrane where it constitutes about 20% of the total lipid composition. It is essential for the optimal function of numerous enzymes that are involved in mitochondrial energy metabolism (Wikipedia). Cardiolipin biosynthesis occurs mainly in the mitochondria, but there also exists an alternative synthesis route for CDP-diacylglycerol that takes place in the endoplasmic reticulum. This second route may supplement this pathway. All membrane-localized enzymes are coloured dark green in the image. First, dihydroxyacetone phosphate (or glycerone phosphate) from glycolysis is used by the cytosolic enzyme glycerol-3-phosphate dehydrogenase [NAD(+)] to synthesize sn-glycerol 3-phosphate. Second, the mitochondrial outer membrane enzyme glycerol-3-phosphate acyltransferase esterifies an acyl-group to the sn-1 position of sn-glycerol 3-phosphate to form 1-acyl-sn-glycerol 3-phosphate (lysophosphatidic acid or LPA). Third, the enzyme 1-acyl-sn-glycerol-3-phosphate acyltransferase converts LPA into phosphatidic acid (PA or 1,2-diacyl-sn-glycerol 3-phosphate) by esterifying an acyl-group to the sn-2 position of the glycerol backbone. PA is then transferred to the inner mitochondrial membrane to continue cardiolipin synthesis. Fourth, magnesium-dependent phosphatidate cytidylyltransferase catalyzes the conversion of PA into CDP-diacylglycerol. Fifth, CDP-diacylglycerol--glycerol-3-phosphate 3-phosphatidyltransferase synthesizes phosphatidylglycerophosphate (PGP). Sixth, phosphatidylglycerophosphatase and protein-tyrosine phosphatase dephosphorylates PGP to form phosphatidylglycerol (PG). Last, cardiolipin synthase catalyzes the synthesis of cardiolipin by transferring a phosphatidyl group from a second CDP-diacylglycerol to PG. It requires a divalent metal cation cofactor.

Reactions among these elements
1. Dihydroxyacetone phosphate + NADH => Glycerol 3-phosphate + NAD; catalyst: Glycerol-3-phosphate dehydrogenase [NAD(+)], cytoplasmic (Gpd1)
2. Anteisotridecanoyl-CoA + Glycerol 3-phosphate => Coenzyme A + LysoPA(a-13:0/0:0); catalyst: Glycerol-3-phosphate acyltransferase
3. LysoPA(a-13:0/0:0) + Isotridecanoyl-CoA => PA(a-13:0/i-13:0) + Coenzyme A; catalyst: 1-Acyl-sn-glycerol-3-phosphate acyltransferase epsilon
4. Cytidine triphosphate + PA(a-13:0/i-13:0) => Pyrophosphate + CDP-DG(a-13:0/i-13:0); catalyst: Phosphatidate cytidylyltransferase 2
5. CDP-DG(a-13:0/i-13:0) + Glycerol 3-phosphate => PGP(a-13:0/i-13:0) + Cytidine monophosphate; catalyst: CDP-diacylglycerol--glycerol-3-phosphate 3-phosphatidyltransferase, mitochondrial

Proteins
Glycerol-3-phosphate dehydrogenase [NAD(+)], cytoplasmic (Gpd1, P13707); Glycerol-3-phosphate dehydrogenase [NAD(+)], cytoplasmic (Gpd1, Q5DTS5); 1-Acyl-sn-glycerol-3-phosphate acyltransferase epsilon (Agpat5, Q9D1E8); 1-acyl-sn-glycerol-3-phosphate acyltransferase epsilon (Agpat5, Q8CGN6); Phosphatidate cytidylyltransferase 2 (Cds2, Q99L43); Phosphatidate cytidylyltransferase 2 (Cds2, Q6NSU1); CDP-diacylglycerol--glycerol-3-phosphate 3-phosphatidyltransferase, mitochondrial (Pgs1, Q8BHF7); CDP-diacylglycerol--glycerol-3-phosphate 3-phosphatidyltransferase, mitochondrial (Pgs1, Q8R4R7); Phosphatidylglycerophosphatase and protein-tyrosine phosphatase 1 (Ptpmt1, Q66GT5); Phosphatidylglycerophosphatase and protein-tyrosine phosphatase 1 (Ptpmt1, Q9D622); Glycerol-3-phosphate acyltransferase; Cardiolipin synthase

Genes in the diagram
Gpam, Crls1

Metabolites
Anteisotridecanoyl-CoA; CDP-DG(a-13:0/i-13:0); CDP-DG(a-13:0/i-16:0); Coenzyme A; Cytidine monophosphate; Cytidine triphosphate; Dihydroxyacetone phosphate; Glycerol 3-phosphate; Hydrogen Ion; Isotridecanoyl-CoA; LysoPA(a-13:0/0:0); NAD; NADH; PA(a-13:0/i-13:0); PG(16:0/16:0); PGP(a-13:0/i-13:0); Phosphate; Pyrophosphate; Water